Tepidimicrobiaceae_MAG_01_testmultiplegenomes (TheMEMOLab/SalmonMicrobialGenomeAtlas_SMGA): Cholesterol metabolism
Organism: an organism or community that the file does not name
3 reactions and 2 genes.

- Dimethylallyl diphosphate + Isopentenyl diphosphate → Geranyl diphosphate + Diphosphate in the cytosol. Dimethylallyltranstransferase (EC 2.5.1.1), no gene assigned.
- Geranyl diphosphate + Isopentenyl diphosphate → Farnesyl diphosphate + Diphosphate in the cytosol. Geranyltranstransferase (EC 2.5.1.10), encoded by Tepidimicrobiaceae_MAG_01__testmultiplegenomes.RAST.CDS.1460.
- Farnesyl diphosphate + Isopentenyl diphosphate → Diphosphate + trans,trans,cis-Geranylgeranyl diphosphate in the cytosol. Farnesyltranstransferase (Trans, Trans, Cis-Geranylgeranyl Diphosphate-Generating) (EC 2.5.1.-), encoded by Tepidimicrobiaceae_MAG_01__testmultiplegenomes.RAST.CDS.1884.

Genes: Tepidimicrobiaceae_MAG_01__testmultiplegenomes.RAST.CDS.1884, Tepidimicrobiaceae_MAG_01__testmultiplegenomes.RAST.CDS.1460